One subsystem of Lactobacillus delbrueckii subsp. delbrueckii strain TUA4408L (Tjmoutinho/Lactobacillus), a genome-scale metabolic model of Lactobacillus delbrueckii subsp. delbrueckii: 5 reactions and 4 genes.
The model file names no subsystems; reactions are grouped by the subsystem or pathway that their identifiers have in BiGG, VMH, KEGG or MetaCyc, so a group may be only a fragment of its pathway.

1. glycine synthase, EC 1.4.4.2, 1.8.1.4, 2.1.2.10
   NAD + Glycine + Tetrahydrofolate <-> NADH + CO2 + NH3 + 5-10-Methylenetetrahydrofolate  (cytosol)
   Genes: 83684_._7_._peg_._332

2. 2-Phosphoglycolate phosphohydrolase, EC 3.1.3.18
   H2O + 2-Phosphoglycolate -> Phosphate + Glycolate  (cytosol)
   Genes: 83684_._7_._peg_._4

3. Glycolate:NADP+ oxidoreductase, EC 1.1.1.26, 1.1.1.79
   NADP + Glycolate <-> NADPH + Glyoxalate + H+  (cytosol)
   Genes: 83684_._7_._peg_._1826 and 83684_._7_._peg_._1826

4. Glycolate:NAD+ oxidoreductase, EC 1.1.1.26, 1.1.1.29, 1.1.99.14
   NAD + Glycolate <-> NADH + Glyoxalate + H+  (cytosol)
   Genes: (83684_._7_._peg_._1826 and 83684_._7_._peg_._1826) or 83684_._7_._peg_._1826

5. hydroxypyruvate carboxy-lyase (glycolaldehyde-forming), EC 4.1.1.40
   H+ + Hydroxypyruvate <-> CO2 + Glycolaldehyde  (cytosol)
   Genes: 83684_._7_._peg_._2018

Genes: 83684_._7_._peg_._1826, 83684_._7_._peg_._332, 83684_._7_._peg_._4, 83684_._7_._peg_._2018

Subsystem: Glyoxylate and dicarboxylate metabolism